One subsystem of 486.36 (emmamglass/PATHGENN), a genome-scale metabolic model of Neisseria lactamica: 3 reactions and 2 genes.
The model file names no subsystems; reactions are grouped by the subsystem or pathway that their identifiers have in BiGG, VMH, KEGG or MetaCyc, so a group may be only a fragment of its pathway.
Identifiers like dal:Dalk_4382 are KEGG genes, often of other species, which seem to stand in for this genome's matching genes.

- 4-Hydroxybutanoate + Acetyl-CoA <=> 4-Hydroxybutyryl-CoA + Acetate in the cytosol. RXN-8889 (EC 2.8.3.-), encoded by dal:Dalk_4382.
- BDOH + NAD <=> ACTN + NADH + H+ in the cytosol. (R,R)-Butane-2,3-diol:NAD+ oxidoreductase (EC 1.1.1.4), encoded by nla:NLA_16290.
- (-)-acetoin + NAD <=> DTYL + NADH + H+ in the cytosol. (R)-Acetoin:NAD+ oxidoreductase (EC 1.1.1.303), encoded by nla:NLA_16290.

Subsystem: Butanoate metabolism